# De Novo Triacylglycerol Biosynthesis TG(22:1(13Z)/20:4(5Z,8Z,11Z,14Z)/22:2(13Z,16Z)) (PW157833)

Organism: Bos taurus
Category: Metabolic
Propagated by homology from PW024517

## Description
A triglyceride (TG, triacylglycerol, TAG, or triacylglyceride) is an ester derived from glycerol and three fatty acids. Triglycerides are the main constituents of body fat in humans and other animals, as well as vegetable fat. They are also present in the blood to enable the bidirectional transference of adipose fat and blood glucose from the liver, and are a major component of human skin oils. (Wikipedia) De novo biosynthesis of triglycerides is also known as the phosphatidic acid pathway, and it is mainly associated with the liver and adipose tissue. All membrane-localized enzymes are coloured dark green in the image. First, dihydroxyacetone phosphate (or glycerone phosphate) from glycolysis is used by the cytosolic enzyme glycerol-3-phosphate dehydrogenase [NAD(+)] to synthesize sn-glycerol 3-phosphate. Second, the mitochondrial outer membrane enzyme glycerol-3-phosphate acyltransferase esterifies an acyl-group to the sn-1 position of sn-glycerol 3-phosphate to form 1-acyl-sn-glycerol 3-phosphate (lysophosphatidic acid or LPA). The next three steps are localized to the endoplasmic reticulum membrane. The enzyme 1-acyl-sn-glycerol-3-phosphate acyltransferase converts LPA into phosphatidic acid (1,2-diacyl-sn-glycerol 3-phosphate) by esterifying an acyl-group to the sn-2 position of the glycerol backbone. Next, magnesium-dependent phosphatidate phosphatase catalyzes the conversion of phosphatidic acid into diacylglycerol. Last, the enzyme diacylglycerol O-acyltransferase synthesizes triacylglycerol from diacylglycerol and a fatty acyl-CoA.

## Reactions among these elements
1. Dihydroxyacetone phosphate + NADH => Glycerol 3-phosphate + NAD; catalysed by Glycerol-3-phosphate dehydrogenase [NAD(+)], cytoplasmic (GPD1)
2. Erucoyl-CoA + Glycerol 3-phosphate => Coenzyme A + LysoPA(22:1(13Z)/0:0); catalysed by Glycerol-3-phosphate acyltransferase (GNPAT)
3. LysoPA(22:1(13Z)/0:0) + Arachidonyl-CoA => Coenzyme A + PA(22:1(13Z)/20:4(5Z,8Z,11Z,14Z)); catalysed by 1-Acyl-sn-glycerol-3-phosphate acyltransferase
4. PA(22:1(13Z)/20:4(5Z,8Z,11Z,14Z)) + Water => DG(22:1(13Z)/20:4(5Z,8Z,11Z,14Z)/0:0) + Phosphate; catalysed by Phosphatidate phosphatase
5. DG(22:1(13Z)/20:4(5Z,8Z,11Z,14Z)/0:0) + Docosadienoyl-CoA => TG(22:1(13Z)/20:4(5Z,8Z,11Z,14Z)/22:2(13Z,16Z)) + Coenzyme A; catalysed by Diacylglycerol O-acyltransferase

## Proteins
Glycerol-3-phosphate dehydrogenase [NAD(+)], cytoplasmic (GPD1, Q5EA88)

## Metabolites
Arachidonyl-CoA; Coenzyme A; DG(22:1(13Z)/20:4(5Z,8Z,11Z,14Z)/0:0); Dihydroxyacetone phosphate; Docosadienoyl-CoA; Erucoyl-CoA; Glycerol 3-phosphate; Hydrogen Ion; LysoPA(22:1(13Z)/0:0); NAD; NADH; PA(22:1(13Z)/20:4(5Z,8Z,11Z,14Z)); Phosphate; TG(22:1(13Z)/20:4(5Z,8Z,11Z,14Z)/22:2(13Z,16Z)); Water